Methylococcus capsulatus str. Bath SEED model (ModelSEED/ProjectNotebooks): pyrimidine conversions
Organism: Methylococcus capsulatus str. Bath
23 reactions and 13 genes.

reaction | equation | compartment | EC | gene rule | PMID
ATP:CMP phosphotransferase | ATP + CMP <-> ADP + CDP | cytosol | 2.7.4.14 | peg.780 | -
ATP:nucleoside-diphosphate phosphatransferase | ATP + CDP <-> ADP + CTP | cytosol | 2.7.4.6 | peg.2804 | -
UTP:ammonia ligase(ADP-forming) | ATP + NH3 + UTP <-> ADP + Phosphate + CTP + 2 H+ | cytosol | 6.3.4.2 | peg.2449 | -
CTP aminohydrolase | H2O + CTP + H+ -> NH3 + UTP | cytosol | 3.5.4.13 | peg.174 | -
UTP:ammonia ligase(ADP-forming) | H2O + ATP + L-Glutamine + UTP -> ADP + Phosphate + L-Glutamate + CTP + 2 H+ | cytosol | 6.3.4.2 | peg.2449 | -
ATP:nucleoside-diphosphate phosphatransferase | ATP + UDP <-> ADP + UTP | cytosol | 2.7.4.6 | peg.2804 | -
ATP:nucleoside-diphosphate phosphatransferase | ATP + IDP <-> ADP + ITP | cytosol | 2.7.4.6 | peg.2804 | -
5-Methylcytosine aminohydrolase | H2O + H+ + 5-Methylcytosine -> NH3 + Thymine | cytosol | 3.5.4.1 | peg.611 | -
Thymidine:orthophosphate deoxyribosyltransferase | Phosphate + H+ + Thymidine <-> Thymine + deoxyribose-1-phosphate | cytosol | 2.4.2.4 | (peg.1397) or (peg.2900) | -
2'-Deoxycytidine 5'-monophosphate phosphohydrolase | H2O + dCMP -> Phosphate + H+ + Deoxycytidine | cytosol | 3.1.3.5 | (peg.626) or (peg.942) | -
5,10-Methylenetetrahydrofolate:dUMP C-methyltransferase | 5-10-Methylenetetrahydrofolate + dUMP -> dTMP + Dihydrofolate | cytosol | 2.1.1.45 | peg.2653 | -
ATP:dTMP phosphotransferase | ATP + dTMP <-> ADP + dTDP | cytosol | 2.7.4.9 | peg.1947 | -
ATP:nucleoside-diphosphate phosphatransferase | ATP + dTDP <-> ADP + TTP | cytosol | 2.7.4.6 | peg.2804 | -
Thymidylate 5'-phosphohydrolase | H2O + dTMP -> Phosphate + H+ + Thymidine | cytosol | 3.1.3.5 | (peg.626) or (peg.942) | -
TRDR | NADPH + H+ + trdox <-> NADP + trdrd | cytosol | 1.8.1.9 | peg.1315 | -
ATP:CMP phosphotransferase | ATP + dCMP <-> ADP + dCDP | cytosol | 2.7.4.14 | peg.780 | -
ATP:nucleoside-diphosphate phosphatransferase | ATP + dCDP <-> ADP + dCTP | cytosol | 2.7.4.6 | peg.2804 | -
dCTP aminohydrolase | H2O + H+ + dCTP -> NH3 + dUTP | cytosol | 3.5.4.13 | peg.174 | -
ATP:nucleoside-diphosphate phosphatransferase | ATP + dUDP <-> ADP + dUTP | cytosol | 2.7.4.6 | peg.2804 | -
Cytosine aminohydrolase | H2O + H+ + Cytosine -> NH3 + Uracil | cytosol | 3.5.4.1 | peg.611 | -
UMP:pyrophosphate phosphoribosyltransferase | Uracil + PRPP -> PPi + UMP | cytosol | 2.4.2.9 | peg.2275 | -
Uridine 5'-monophosphate phosphohydrolase | H2O + UMP -> Phosphate + H+ + Uridine | cytosol | 3.1.3.5 | (peg.626) or (peg.942) | -
Cytidine-5'-monophosphate phosphohydrolase | H2O + CMP -> Phosphate + H+ + Cytidine | cytosol | 3.1.3.5 | (peg.626) or (peg.942) | -

Genes: peg.626, peg.942, peg.1947, peg.780, peg.2804, peg.611, peg.2653, peg.1315, peg.1397, peg.2900, peg.174, peg.2449, peg.2275